Exchange and demand reactions in an organism or community that the file does not name
Subsystem of Dsal_core_0626_SEED_model (TANG-Wentao/SRP_MetabolicModel), a genome-scale metabolic model of an organism or community that the file does not name. It holds 24 reactions.

Boundary reactions, extracellular space, both ways: Cytochrome c3+; Cytochrome c2+; Phosphate; Na+; H+; H2O; CO2; O2; Pyruvate; Acetate; Cu2+; Ethanol; Formate; Glycerol; L-Lactate; Sulfate; H2; D-Glucose; Succinate; H2S; Propionate; BDOH; Butyrate.
Boundary reactions, cytosol_0, both ways: Biomass.